Methionine Metabolism in an organism or community that the file does not name
Subsystem of bin_51_operams (gzampieri/coco_paper), a genome-scale metabolic model of an organism or community that the file does not name. It holds 16 reactions and 9 genes.
The model file names no subsystems; reactions are grouped by the subsystem or pathway that their identifiers have in BiGG, VMH, KEGG or MetaCyc, so a group may be only a fragment of its pathway.

1. Adenosylhomocysteinase, EC 3.3.1.1
   S-Adenosyl-L-homocysteine + H2O <=> Adenosine + L-Homocysteine  (cytosol)

2. Methionine synthase, EC 2.1.1.13
   5-Methyltetrahydrofolate + L-Homocysteine => H+ + L-Methionine + 5,6,7,8-Tetrahydrofolate  (cytosol)
   Genes: bin_51_operams__23_25

3. Methionine adenosyltransferase, EC 2.5.1.6
   ATP + H2O + L-Methionine => S-Adenosyl-L-methionine + Phosphate + Diphosphate  (cytosol)
   Genes: bin_51_operams__2_21

4. Methionine oxidation (spontaneous)
   Hydrogen peroxide + L-Methionine => H2O + L-Methionine Sulfoxide  (cytosol)
   Genes: none (spontaneous)

5. L-methionine-S-oxide reductase, EC 1.8.4.14
   L-Methionine Sulfoxide + Reduced thioredoxin => H2O + L-Methionine + Oxidized thioredoxin  (cytosol)
   Genes: bin_51_operams__8_50 or bin_51_operams__9_14

6. Methionine oxidation 2 (spontaneous)
   Hydrogen peroxide + L-Methionine => H2O + L-methionine-R-sulfoxide  (cytosol)
   Genes: none (spontaneous)

7. L-methionine-R-sulfoxide reductase, EC 1.8.4.14
   L-methionine-R-sulfoxide + Reduced thioredoxin => H2O + L-Methionine + Oxidized thioredoxin  (cytosol)
   Genes: bin_51_operams__8_50 or bin_51_operams__9_14

8. Homoserine O trans acetylase, EC 2.3.1.31
   Acetyl-CoA + L-Homoserine <=> CoA + O Acetyl L homoserine  (cytosol)
   Genes: bin_51_operams__11_47 or bin_51_operams__5_29

9. O acetylhomoserine  thiol  lyase, EC 2.5.1.49
   Hydrogen sulfide + O Acetyl L homoserine => Acetate + H+ + L-Homocysteine  (cytosol)
   Genes: bin_51_operams__14_24 or bin_51_operams__5_29 or bin_51_operams__6_23

10. Metb1, EC 2.5.1.48
   L-Cysteine + O Acetyl L homoserine => Acetate + L-Cystathionine + H+  (cytosol)
   Genes: bin_51_operams__14_24

11. Cystathionine g lyase, EC 4.4.1.1
   L-Cystathionine + H2O => 2-Oxobutanoate + L-Cysteine + Ammonium  (cytosol)
   Genes: bin_51_operams__14_24

12. O-succinylhomoserine lyase (L-cysteine), EC 2.5.1.48
   L-Cysteine + O-Succinyl-L-homoserine => L-Cystathionine + H+ + Succinate  (cytosol)
   Genes: bin_51_operams__14_24

13. Cystathionine b-lyase, EC 4.4.1.8
   L-Cystathionine + H2O => L-Homocysteine + Ammonium + Pyruvate  (cytosol)
   Genes: bin_51_operams__14_23 or bin_51_operams__14_24 or bin_51_operams__5_29

14. Homoserine O-succinyltransferase, EC 2.3.1.46
   L-Homoserine + Succinyl-CoA => CoA + O-Succinyl-L-homoserine  (cytosol)
   Genes: bin_51_operams__11_47

15. O-succinylhomoserine lyase (H2S), EC 2.5.1.48
   Hydrogen sulfide + O-Succinyl-L-homoserine => H+ + L-Homocysteine + Succinate  (cytosol)
   Genes: bin_51_operams__14_24 or bin_51_operams__5_29

16. O succinylhomoserine lyase  elimination   reversible, EC 4.2.99.9
   H2O + O-Succinyl-L-homoserine => 2-Oxobutanoate + H+ + Ammonium + Succinate  (cytosol)
   Genes: bin_51_operams__14_24

Genes: bin_51_operams__14_24, bin_51_operams__5_29, bin_51_operams__6_23, bin_51_operams__14_23, bin_51_operams__11_47, bin_51_operams__2_21, bin_51_operams__23_25, bin_51_operams__8_50, bin_51_operams__9_14